One subsystem of AGORA2 Aeromonas veronii AMC35, a genome-scale metabolic model of Aeromonas veronii AMC35, version 2.01: 6 reactions and 6 genes.

1. UDP-apiose:apigenin 7-O-beta-D-glucoside 2-O-beta-D-apiofuranosyltransferase
   Apigenin 7-O-beta-D-glucoside + UDP-apiose <=> Apigenin 7-O-[beta-D-apiosyl-(1->2)-beta-D-glucoside] + H+ + UDP  (cytosol)
   Genes: HMPREF1170_RS10200

2. a-galactosidase (melibiose), EC 3.2.1.22
   H2O + Melibiose => D-Galactose + D-glucose  (cytosol)
   Genes: HMPREF1170_RS11920 or WP_005360273.1

3. a-galactosidase (stachyose), EC 3.2.1.22
   H2O + Stachyose <=> D-Galactose + Raffinose  (cytosol)
   Genes: WP_005360273.1 or HMPREF1170_RS11920

4. Raffinose galactohydrolase, EC 3.2.1.22
   H2O + Raffinose => D-Galactose + Sucrose  (cytosol)
   Genes: WP_005360273.1 or HMPREF1170_RS11920

5. sucrose hydrolyzing enzyme, EC 3.2.1.26
   H2O + Sucrose => D-Fructose + D-glucose  (cytosol)
   Genes: HMPREF1170_RS11155 or WP_005360028.1

6. Vicianin hydrolase
   Benzaldehyde cyanohydrin + Vicianose <=> H2O + (R)-Vicianin  (cytosol)
   Genes: HMPREF1170_RS02680

Subsystem: Plant polysaccharide degradation